Pentose and glucuronate interconversions in Photobacterium profundum SS9
Subsystem of Path2Models BMID000000140369, a genome-scale metabolic model of Photobacterium profundum SS9. It holds 18 reactions and 21 genes.
The model assigns no subsystems; reactions are grouped by the KEGG pathway of their KEGG reaction, so a group may be only a fragment of its pathway. Arrows are two-way because the pipeline did not curate directions.

reaction | equation | compartment | EC | gene rule | PMID
MNXR4653_i: D-Ribulose-5-phosphate 3-epimerase | D-xylulose 5-phosphate(2-) <=> D-ribulose 5-phosphate(2-) | intracellular | 5.1.3.1 | PBPRA0284 | -
MNXR35620_i: ATP:D-xylulose 5-phosphotransferase | H(+) + D-xylulose 5-phosphate(2-) + ADP <=> ATP + D-Xylulose | intracellular | 2.7.1.17 | PBPRA0467 | -
MNXR32596_i: D-xylose aldose-ketose-isomerase | D-xylose <=> D-Xylulose | intracellular | 5.3.1.5 | PBPRA0457 | -
MNXR37123_i: UTP:alpha-D-glucose-1-phosphate uridylyltransferase | H(+) + diphosphate(3-) + UDP-D-glucose(2-) <=> H(+) + UTP (3-) + alpha-D-glucose 1-phosphate(2-) | intracellular | 2.7.7.9 | PBPRA2642 or PBPRA2674 | -
MNXR2849_i: D-glucuronate aldose-ketose-isomerase | D-glucopyranuronate <=> D-fructuronate | intracellular | 5.3.1.12 | PBPRB1515 | -
MNXR3421_i: D-Mannonate:NAD+ 5-oxidoreductase | H(+) + NADH(2-) + D-fructuronate <=> D-mannonate + NAD(+) | intracellular | 1.1.1.57 | PBPRB1880 | -
MNXR3617_i: D-mannonate hydro-lyase | H2O + 2-dehydro-3-deoxy-D-gluconate <=> D-mannonate | intracellular | 4.2.1.8 | PBPRB1874 | -
MNXR24865_i: UDP-glucose:NAD+ 6-oxidoreductase | H2O + UDP-D-glucose(2-) + 2 NAD(+) <=> 3 H(+) + 2 NADH(2-) + UDP-alpha-D-glucuronate(3-) | intracellular | 1.1.1.22 | PBPRA2657 or PBPRA2675 | -
MNXR32450_i: D-Altronate:NAD+ 3-oxidoreductase | H(+) + NADH(2-) + D-Tagaturonate <=> D-altronate + NAD(+) | intracellular | 1.1.1.57, 1.1.1.58 | PBPRB1516 | -
MNXR686_i: D-altronate hydro-lyase (2-dehydro-3-deoxy-D-gluconate-forming) | H2O + 2-dehydro-3-deoxy-D-gluconate <=> D-altronate | intracellular | 4.2.1.7 | PBPRB1517 | -
MNXR6834_i: 2-Dehydro-3-deoxy-D-gluconate:NAD+ 5-oxidoreductase | H(+) + NADH(2-) + 3-deoxy-D-glycero-hexo-2,5-diulosonate <=> 2-dehydro-3-deoxy-D-gluconate + NAD(+) | intracellular | 1.1.1.125, 1.1.1.127 | PBPRB0149 or PBPRB1737 | -
MNXR55612_i: D-Galacturonate aldose-ketose-isomerase | D-Tagaturonate <=> alpha-D-galacturonate | intracellular | 5.3.1.12 | PBPRB1515 | -
MNXR7141_i: 4-(4-deoxy-alpha-D-galact-4-enuronosyl)-D-galacturonate lyase | 2 5-dehydro-4-deoxy-D-glucuronate <=> 4-(4-deoxy-alpha-D-gluc-4-enuronosyl)-D-galacturonate | intracellular | 4.2.2.6 | PBPRB1722 | -
MNXR6566_i: 5-Dehydro-4-deoxy-D-glucuronate ketol-isomerase | 5-dehydro-4-deoxy-D-glucuronate <=> 3-deoxy-D-glycero-hexo-2,5-diulosonate | intracellular | 5.3.1.17 | PBPRB0148 or PBPRB1731 | -
MNXR5727_i: 2,5-dioxopentanoate:NADP+ 5-oxidoreductase | H2O + NADP(+) + 2,5-dioxopentanoate <=> 2 H(+) + 2-oxoglutarate + NADPH | intracellular | 1.2.1.-, 1.2.1.26, 1.2.1.3 | PBPRB0309 | -
MNXR4588_i: L-ribulose-5-phosphate 4-epimerase | D-xylulose 5-phosphate(2-) <=> L-ribulose 5-phosphate(2-) | intracellular | 5.1.3.4 | PBPRB0275 | -
MNXR5347_i: L-ribulose-5-phosphate 3-epimerase | L-xylulose 5-phosphate(2-) <=> L-ribulose 5-phosphate(2-) | intracellular | 5.-.-.-, 5.1.3.1, 5.1.3.22 | PBPRB0269 | -
MNXR3177_i: 3-dehydro-L-gulonate-6-phosphate carboxy-lyase | H(+) + 3-dehydro-L-gulonate 6-phosphate <=> L-xylulose 5-phosphate(2-) + CO(2) | intracellular | 4.1.1.85 | PBPRB0276 | -

Genes: PBPRA0284, PBPRA0467, PBPRA0457, PBPRA2642, PBPRA2674, PBPRA2657, PBPRA2675, PBPRB1515, PBPRB1880, PBPRB1874, PBPRB1517, PBPRB1516, PBPRB1722, PBPRB0148, PBPRB1731, PBPRB0149, PBPRB1737, PBPRB0309, PBPRB0275, PBPRB0276, PBPRB0269